Bacteroides pyogenes DSM20611 (epalanques/MSBHH): genome-scale metabolic model of Bacteroides pyogenes DSM 20611 = JCM 6294
File Bacteroides_pyogenes_DSM20611 (1).xml in the GitHub repository epalanques/MSBHH.
Bacteroides_pyogenes_DSM20611
This is a metabolism model of Bacteroides pyogenes DSM20611
Authors: Stefania Magnusdottir, Almut Heinken, Laura Kutt, Dmitry A. Ravcheev, Eugen Bauer, Alberto Noronha, Kacy Greenhalgh, Christian Jaeger, Joanna Baginska, Paul Wilmes, Ronan M.T. Fleming, and Ines Thiele.
PubSEED ID: Draft reconstruction ID: kb_g_207059_model_gf Draft platform: Kbase Draft created: 04/15/16
Draft reconstruction ID: kb_g_207059_model_gf
This work is licensed under a Creative Commons Attribution-NonCommercial-NoDerivatives 4.0 International License.
When using this model in your research works, please cite: Magnusdottir et al., Generation of genome-scale metabolic reconstructions for 773 members of the human gut microbiota, Nat Biotechnol, 2016.

The model has 1129 reactions, 1002 metabolites and 578 genes. Metabolites by compartment: cytosol 907, extracellular 95.

Subsystems (reactions, genes):
- Glycerophospholipid metabolism: 117, 18
- Fatty acid synthesis: 113, 7
- Transport, extracellular: 105, 34
- Exchange/demand reaction: 104, 101
- Nucleotide interconversion: 61, 33
- Lipopolysaccharide biosynthesis: 30, 9
- Vitamin B12 metabolism: 29, 18
- Folate metabolism: 27, 22
- Glycolysis/gluconeogenesis: 25, 27
- Arginine and Proline Metabolism: 24, 20
- Pyrimidine synthesis: 24, 19
- Valine, leucine, and isoleucine metabolism: 23, 11
- NAD metabolism: 19, 15
- Pentose phosphate pathway: 19, 19
- Peptide metabolism: 18, 4
- Cell wall biosynthesis: 18, 13
- Fatty acid oxidation: 17, 10
- Citric acid cycle: 17, 16
- Methionine and cysteine metabolism: 17, 12
- Glycine, serine, alanine and threonine metabolism: 17, 19
- Ubiquinone and other terpenoid-quinone biosynthesis: 15, 8
- Histidine metabolism: 15, 14
- Aminosugar metabolism: 14, 18
- Starch and sucrose metabolism: 14, 13
- Vitamin B6 metabolism: 13, 8
- Vitamin B2 metabolism: 13, 12
- Fructose and mannose metabolism: 13, 15
- Pyruvate metabolism: 12, 13
- Purine synthesis: 12, 10
- CoA synthesis: 11, 9
- Terpenoid backbone biosynthesis: 11, 7
- Phenylalanine metabolism: 11, 10
- Purine catabolism: 10, 10
- Propanoate metabolism: 10, 14
- Pyrimidine catabolism: 10, 9
- Alanine and aspartate metabolism: 9, 12
- Lysine metabolism: 8, 5
- Energy metabolism: 8, 14
- Glutamate metabolism: 8, 8
- Pentose and glucuronate interconversions: 7, 10
- Thiamine metabolism: 7, 13
- Biotin metabolism: 7, 6
- Urea cycle: 6, 5
- Galactose metabolism: 6, 9
- Tryptophan metabolism: 5, 2
- Nucleotide salvage pathway: 4, 3
- Tetrahydrobiopterin metabolism: 3, 2
- Porphyrin and chlorophyll metabolism: 3, 1
- Nucleotide sugar metabolism: 3, 3
- Others: 3, 3
- Tyrosine metabolism: 3, 6
- Unassigned: 3, 3
- Aminobenzoate degradation: 2, 4
- beta-Alanine metabolism: 2, 2
- Glutathione metabolism: 2, 4
- Butanoate metabolism: 2, 2
- Cholesterol metabolism: 2, 2
- Glyoxylate and dicarboxylate metabolism: 2, 2
- ROS detoxification: 2, 6
- Miscellaneous: 2, 0
- Ascorbate and aldarate metabolism: 1, 1
- tRNA Charging: 1, 1
- Squalene and cholesterol synthesis: 1, 3
- Inositol phosphate metabolism: 1, 1
- O-Glycan degradation: 1, 1
- Heme synthesis: 1, 1
- Carbon fixation in photosynthetic organisms: 1, 2
- Steroid metabolism: 1, 1
- Plant polysaccharide degradation: 1, 1
- Sulfur metabolism: 1, 1
- Oxidative phosphorylation: 1, 0
- Reactions with no subsystem: 1, 0

Biomass reaction biomass0: 35.5403 Water + 0.0030965 Nicotinamide adenine dinucleotide phosphate + 0.0030965 acyl carrier protein + 0.0030965 Coenzyme A + 40.1102 ATP + 0.0030965 Nicotinamide adenine dinucleotide + 0.13541 GTP + 0.0030965 Thiamine diphosphate + 0.21909 L-glutamate(1-) + 0.21909 L-glutamine + 0.0030965 Adenosylcobalamin + 0.20083 L-aspartate(1-) + 0.0030965 10-Formyltetrahydrofolate + 0.0030965 5,6,7,8-Tetrahydrofolate + 0.42793 L-alanine + 0.50987 Glycine + 0.079264 L-histidine + 0.37539 L-leucine + 0.21107 L-threonine + 0.0030965 S-Adenosyl-L-methionine + 0.0030965 2-Demethylmenaquinone 8 + 0.0030965 Menaquinone 8 + 0.076146 L-cysteine + 0.2467 L-argininium(1+) + 0.20083 L-asparagine + 0.28544 L-lysinium(1+) + 0.1278 L-methionine + 0.0030965 calcium(2+) + 0.0030965 potassium + 0.0030965 sulfate + 0.010648 Phosphatidylglycerol (dioctadecanoyl, n-C18:0) + 0.010648 cardiolipin (tetraoctadecanoyl, n-C18:0) + 0.010648 Phosphatidylglycerol (14-methyl-hexadecanoyl, anteiso-C17) + 0.010648 cardiolipin (14-methyl-hexadecanoyl, anteiso-C17) + 0.010648 Phosphatidylglycerol (15-methyl-hexadecanoyl, iso-C17) + 0.010648 cardiolipin (15-methyl-hexadecanoyl, iso-C17) + 0.084104 CTP + 0.0030965 Co2+ + 0.090832 UTP + 0.0030965 Ubiquinone-8 + 0.0030965 Cu2+ + 0.014643 dCTP + 0.0030965 Fe2+ + 0.0030965 Fe3+ + 0.0030965 Riboflavin + 0.0030965 Flavin adenine dinucleotide oxidized + 0.0174 dTTP + 0.17946 L-serine + 0.0174 dATP + 0.15452 L-phenylalanine + 0.18435 L-proline + 0.12068 L-tyrosine + 0.0030965 Reduced glutathione + 0.0030965 Protoheme + 0.025011 core oligosaccharide lipid A + 0.2418 L-isoleucine + 0.0030965 5-Methyltetrahydrofolate + 0.0030965 magnesium + 0.0030965 Mn2+ + 0.0030965 Putrescine + 0.014643 dGTP + 0.0030965 Pyridoxal 5'-phosphate + 0.025011 Undecaprenyl diphosphate + 0.025011 Peptidoglycan polymer (n subunits) + 0.010648 phosphatidylethanolamine (dioctadecanoyl, n-C18:0) + 0.010648 Phosphatidylethanolamine (14-methyl-hexadecanoyl, anteiso-C17) + 0.010648 Phosphatidylethanolamine (15-methyl-hexadecanoyl, iso-C17) + 0.0030965 Spermidine + 0.047202 L-tryptophan + 0.35223 L-valine + 0.0030965 Zinc + DNA replication + Protein biosynthesis + 0.0030965 Chloride + RNA transcription + 0.0030965 Siroheme => 40 proton + 39.9969 hydrogenphosphate + 0.4846 Diphosphate + 40 ADP + 0.0030965 apoprotein + 0.0030965 Cobinamide + Produced biomass + 0.0030965 5,6-Dimethylbenzimidazole + 0.025011 Peptidoglycan polymer (n-1 subunits)